Brevibacterium_linens_Metacyc (JunGeng/Microbiota-D3): pyruvate fermentation to isobutanol (engineered)
Organism: Brevibacterium linens
3 reactions and 6 genes.

reaction | equation | compartment | EC | gene rule | PMID
pyruvate:pyruvate acetaldehydetransferase (decarboxylating);alpha-acetolactate synthase;(S)-2-acetolactate synthase | H+ + 2 pyruvate -> (S)-2-acetolactate + CO2 | system | 2.2.1.6 | WP_039211048.1 or WP_039211049.1 or WP_062861056.1 or WP_062862069.1 | -
(R)-2,3-dihydroxy-3-methylbutanoate isomeroreductase;(2R)-2,3-dihydroxy-3-methylbutanoate:NADP+ oxidoreductase (isomerizing) | (S)-2-acetolactate + NADPH + H+ -> (2R)-2,3-dihydroxy-3-methylbutanoate + NADP+ | system | 1.1.1.86 | WP_039211047.1 | -
2,3-dihydroxy-isovalerate dehydratase;(R)-2,3-dihydroxy-3-methylbutanoate dehydratase | (2R)-2,3-dihydroxy-3-methylbutanoate -> 3-methyl-2-oxobutanoate + H2O | system | 4.2.1.9 | WP_062862014.1 | -